Nicotinate and nicotinamide metabolism in Homo sapiens
Subsystem of model_modified (SysBioChalmers/EnzymeConstrained_humanModels), a genome-scale metabolic model of Homo sapiens. It holds 26 reactions and 29 genes.

1. HMR_0712, EC 1.1.1.42
   isocitrate + NADP+ → AKG + CO2 + NADPH  (peroxisome)
   Genes: IDH1 or IDH2
   Evidence: PMID 15173171, 10521434

2. HMR_3992, EC 1.6.2.2
   2 ferricytochrome B5 + H+ + NADH ⇌ 2 ferrocytochrome B5 + NAD+  (cytosol)
   Genes: CYB5R4 or CYB5R3 or CYB5R1 or CYB5R2 or CYB5R5
   Evidence: PMID 2500149, 6841358, 7294831, 8143727

3. HMR_4263, EC 3.6.1.22
   H2O + NAD+ → AMP + 2 H+ + nicotinamide D-ribonucleotide  (cytosol)
   Genes: NUDT12

4. HMR_4262, EC 2.4.2.12
   nicotinamide D-ribonucleotide + PPi ⇌ H+ + nicotinamide + PRPP  (cytosol)
   Genes: NAMPT
   Evidence: PMID 12555668, 1443581, 14612543, 4344987, 6176238

5. HMR_7676, EC 2.1.1.1
   nicotinamide + SAM → 1-methylnicotinamide + SAH  (cytosol)
   Genes: NNMT

6. HMR_8791, EC 2.4.2.1
   H+ + nicotinamide + ribose-1-phosphate ⇌ nicotinamide ribonucleoside + Pi  (cytosol)
   Genes: PNP

7. HMR_4265, EC 2.7.1.22
   ATP + nicotinamide ribonucleoside → ADP + H+ + nicotinamide D-ribonucleotide  (cytosol)
   Genes: NMRK1

8. HMR_4264, EC 3.1.3.5
   H2O + nicotinamide D-ribonucleotide → nicotinamide ribonucleoside + Pi  (cytosol)
   Genes: ACP3 or NT5C2 or NT5C3A or NT5C or NT5E or NT5C3B

9. HMR_4259, EC 3.5.1.42
   H2O + nicotinamide D-ribonucleotide → H+ + NH3 + nicotinate ribonucleotide  (cytosol)
   Evidence: PMID 7021549

10. HMR_4252, EC 3.1.3.5
   H2O + nicotinate ribonucleotide → nicotinate D-ribonucleoside + Pi  (cytosol)
   Genes: ACP3 or NT5C2 or NT5C3A or NT5C or NT5E or NT5C3B or RBAK
   Evidence: PMID 11690631, 17405878, 6284244, 7999131

11. HMR_4253
   ATP + nicotinate D-ribonucleoside → ADP + H+ + nicotinate ribonucleotide  (cytosol)
   Genes: NMRK1

12. HMR_4254, EC 2.4.2.11
   H+ + nicotinate + PRPP ⇌ nicotinate ribonucleotide + PPi  (cytosol)
   Genes: NAPRT
   Evidence: PMID 17604275

13. HMR_4257, EC 2.7.7.1, 2.7.7.18
   ATP + H+ + nicotinate ribonucleotide ⇌ deamido-NAD + PPi  (cytosol)
   Genes: NMNAT1

14. HMR_4255, EC 3.6.1.22, 3.6.1.9
   deamido-NAD + H2O → AMP + 2 H+ + nicotinate ribonucleotide  (cytosol)
   Genes: NUDT12
   Evidence: PMID 11579996, 11946484

15. HMR_4260, EC 6.3.5.1
   ATP + deamido-NAD + glutamine + H2O → AMP + glutamate + H+ + NAD+ + PPi  (cytosol)
   Genes: NADSYN1
   Evidence: PMID 11947665, 12547821, 2107886

16. HMR_4261, EC 6.3.5.1
   ATP + deamido-NAD + NH3 → AMP + NAD+ + PPi  (cytosol)
   Genes: NADSYN1

17. HMR_4662, EC 2.4.2.1
   nicotinate D-ribonucleoside + Pi → H+ + nicotinate + ribose-1-phosphate  (cytosol)
   Genes: PNP
   Evidence: PMID 2301, 37803

18. HMR_4251, EC 2.4.2.19
   2 H+ + PRPP + quinolinate → CO2 + nicotinate ribonucleotide + PPi  (cytosol)
   Genes: QPRT
   Evidence: PMID 17868694

19. HMR_4267, EC 2.7.7.1
   ATP + H+ + nicotinamide D-ribonucleotide → NAD+ + PPi  (mitochondria)
   Genes: NMNAT1

20. HMR_4269, EC 2.7.1.23
   ATP + NAD+ → ADP + H+ + NADP+  (cytosol)
   Genes: NADK or NADK2
   Evidence: PMID 11594753

21. HMR_4270, EC 3.1.3.2
   H2O + NADP+ → NAD+ + Pi  (cytosol)
   Genes: ACP3 or ACP1 or PXYLP1 or ACP6

22. HMR_4276, EC 2.7.7.1
   ATP + H+ + nicotinate ribonucleotide ⇌ deamido-NAD + PPi  (nucleus)
   Genes: NMNAT1

23. HMR_4278, EC 6.3.5.1
   ATP + deamido-NAD + NH3 → AMP + NAD+ + PPi  (nucleus)
   Genes: NADSYN1

24. HMR_7623, EC 2.4.2.31
   [protein]-L-arginine + NAD+ → [protein]-omega-N-(ADP-D-ribosyl)-L-arginine + H+ + nicotinamide  (cytosol)
   Genes: SIRT6

25. HMR_7625, EC 2.4.2.31
   [protein]-L-arginine + H2O + NAD+ → N(omega)-(ADP-D-ribosyl)-L-arginine + nicotinamide  (cytosol)
   Genes: SIRT6

26. HMR_8790, EC 2.7.7.1
   ATP + H+ + nicotinamide D-ribonucleotide → NAD+ + PPi  (nucleus)
   Genes: NMNAT1